Path2Models BMID000000142538: Caprolactam degradation
Organism: Oligotropha carboxidovorans (strain OM4)
2 reactions and 2 genes.
The model assigns no subsystems; reactions are grouped by the KEGG pathway of their KEGG reaction, so a group may be only a fragment of its pathway. Arrows are two-way because the pipeline did not curate directions.

- H(+) + NADH(2-) + 3-oxoadipyl-CoA(5-) ⇌ 3-hydroxyadipyl-CoA + NAD(+) in the intracellular. (S)-3-hydroxyacyl-CoA:NAD+ oxidoreductase (EC 1.1.1.157, 1.1.1.35), encoded by OCA4_c31440 or OCA4_c27440.
- H2O + 2,3-didehydroadipoyl-CoA ⇌ 3-hydroxyadipyl-CoA in the intracellular. (3S)-3-hydroxyacyl-CoA hydro-lyase (EC 4.2.1.17), encoded by OCA4_c27440.